Lactobacillus fermentum strain FTDC 8312 (Tjmoutinho/Lactobacillus): Lysine biosynthesis
Organism: Limosilactobacillus fermentum
7 reactions and 4 genes.
The model file names no subsystems; reactions are grouped by the subsystem or pathway that their identifiers have in BiGG, VMH, KEGG or MetaCyc, so a group may be only a fragment of its pathway.

reaction | equation | compartment | EC | gene rule | PMID
rxn01972_c: N6-Acetyl-LL-2,6-diaminoheptanedioate amidohydrolase | H2O + N-acetyl-LL-2,6-diaminopimelate <-> Acetate + LL-2,6-Diaminopimelate | cytosol | 3.5.1.47 | 1613_._133_._peg_._1048 | -
rxn01974_c: LL-2,6-Diaminoheptanedioate 2-epimerase | LL-2,6-Diaminopimelate <-> meso-2,6-Diaminopimelate | cytosol | 5.1.1.7 | 1613_._133_._peg_._1043 | -
rxn00313_c: meso-2,6-diaminoheptanedioate carboxy-lyase (L-lysine-forming) | H+ + meso-2,6-Diaminopimelate <-> CO2 + L-Lysine | cytosol | 4.1.1.20 | 1613_._133_._peg_._1046 | -
rxn02011_c: UDP-N-acetylmuramoyl-L-alanyl-D-glutamate:(L)-meso-2,6-diaminoheptanedioate gamma-ligase (ADP-forming) | ATP + meso-2,6-Diaminopimelate + UDP-N-acetylmuramoyl-L-alanyl-D-glutamate -> ADP + Phosphate + H+ + UDP-N-acetylmuramoyl-L-alanyl-D-gamma-glutamyl-meso-2-6-diaminopimelate | cytosol | 6.3.2.13 | - | -
rxn03164_c: UDP-N-acetylmuramoyl-L-alanyl-D-glutamyl-meso-2,6-diaminoheptanedioate:D-alanyl-D-alanine ligase(ADP-forming) | ATP + Ala-Ala + UDP-N-acetylmuramoyl-L-alanyl-D-gamma-glutamyl-meso-2-6-diaminopimelate -> ADP + Phosphate + H+ + UDP-N-acetylmuramoyl-L-alanyl-D-glutamyl-6-carboxy-L-lysyl-D-alanyl- D-alanine | cytosol | 6.3.2.10, 6.3.2.15 | - | -
rxn03012_c: rxn03012 | L-2-Amino-6-oxopimelate -> H2O + H+ + tetrahydrodipicolinate | cytosol | 3.5.99.- | - | -
rxn03030_c: Acetyl-CoA:L-2,3,4,5-tetrahydrodipicolinate N2-acetyltransferase | H2O + Acetyl-CoA + tetrahydrodipicolinate <-> CoA + L-2-Acetamido-6-oxopimelate | cytosol | 2.3.1.89 | 1613_._133_._peg_._1047 | -

Genes: 1613_._133_._peg_._1047, 1613_._133_._peg_._1043, 1613_._133_._peg_._1048, 1613_._133_._peg_._1046